Nucleotide excision repair - Synechococcus sp. PCC 6312
KEGG pathway syne03420
Organism: Synechococcus sp. PCC 6312 (Prokaryotes > Bacteria > Cyanobacteriota > Synechococcus)
Projected from a reference pathway through KEGG orthologs, so not all of it need apply to this organism.
Class: Genetic Information Processing > Replication and repair

Genes
Syn6312_0405: transcription-repair coupling factor Mfd [K03723; EC 5.6.2.4]
Syn6312_1051: Excinuclease ABC subunit A [K03701]
Syn6312_3393: Excinuclease ABC subunit B [K03702]
Syn6312_1407: Excinuclease ABC subunit C [K03703]
Syn6312_0932: DNA/RNA helicase, superfamily I [K03657; EC 5.6.2.4]
Syn6312_2143: DNA/RNA helicase, superfamily I [K03657; EC 5.6.2.4]
Syn6312_0294: ATP-dependent DNA helicase, Rep family [K03657; EC 5.6.2.4]
Syn6312_3370: DNA ligase, NAD-dependent [K01972; EC 6.5.1.2]
